1002367.3 (emmamglass/ProbioticsAndWomensHealth): Alanine, aspartate and glutamate metabolism
Organism: Leyella stercorea DSM 18206
10 reactions and 17 genes.
The model file names no subsystems; reactions are grouped by the subsystem or pathway that their identifiers have in BiGG, VMH, KEGG or MetaCyc, so a group may be only a fragment of its pathway.
The model names genes by KEGG entries, such as tpz:Tph_c25420. These are probably homologs, not this organism's own genes.

1. 2-(Nomega-L-arginino)succinate arginine-lyase (fumarate-forming), EC 4.3.2.1
   L-Argininosuccinate <=> L-Arginine + Fumarate  (cytosol)
   Genes: tpz:Tph_c25420

2. L-Aspartate ammonia-lyase, EC 3.5.1.38, 4.3.1.1
   L-Aspartate <=> NH3 + Fumarate  (cytosol)
   Genes: peo:AS203_09655

3. ASNN, EC 3.5.1.1, 3.5.1.38
   L-Asparagine + H2O => NH3 + L-Aspartate  (cytosol)
   Genes: pje:CRM71_09440

4. 2-oxoglutarate-glutamate aminotransferase, EC 2.6.1.1
   L-Aspartate + 2-Oxoglutarate <=> Oxaloacetate + L-Glutamate  (cytosol)
   Genes: pru:PRU_1914 or pru:PRU_1300

5. Glutamate-Ammonia Ligase, EC 6.3.1.2
   ATP + NH3 + L-Glutamate => ADP + Phosphate + L-Glutamine + H+  (cytosol)
   Genes: poc:NCTC13071_00598

6. GLUN, EC 3.5.1.2, 3.5.1.38, 6.3.5.4
   H2O + L-Glutamine => NH3 + L-Glutamate  (cytosol)
   Genes: poc:NCTC13071_01779 or bvu:BVU_1414 or haxi:HAALTHF_04080n or poc:NCTC13071_01778

7. Glucosamine--Fructose-6-Phosphate Aminotransferase (Isomerizing), EC 2.6.1.16
   L-Glutamine + D-fructose-6-phosphate <=> L-Glutamate + D-Glucosamine phosphate  (cytosol)
   Genes: bun:Bun01g_12670

8. GOGAT, EC 1.4.1.13
   NADP + 2 L-Glutamate <=> NADPH + 2-Oxoglutarate + L-Glutamine + H+  (cytosol)
   Genes: peo:AS203_06555 or cex:CSE_04160

9. Glutamate Dehydrogenase 2, EC 1.4.1.3, 1.4.1.4
   H2O + NADP + L-Glutamate <=> NADPH + NH3 + 2-Oxoglutarate + H+  (cytosol)
   Genes: peo:AS203_06555 or poc:NCTC13071_01873 or cex:CSE_04160 or mbj:KQ51_01037 or peo:AS203_01390

10. L-ASPARTATE-OXIDASE-RXN, EC 1.4.3.16, 1.4.3.2
   H2O + O2 + L-Aspartate => NH3 + H2O2 + Oxaloacetate  (cytosol)
   Genes: pru:PRU_1996

Genes: pru:PRU_1914, pru:PRU_1300, poc:NCTC13071_00598, tpz:Tph_c25420, poc:NCTC13071_01779, bvu:BVU_1414, haxi:HAALTHF_04080n, poc:NCTC13071_01778, peo:AS203_09655, bun:Bun01g_12670, pje:CRM71_09440, pru:PRU_1996, peo:AS203_06555, cex:CSE_04160, poc:NCTC13071_01873, mbj:KQ51_01037, peo:AS203_01390